# Cardiolipin Biosynthesis CL(i-12:0/14:0/17:0/a-25:0) (SMP0675741)

Organism: Rattus norvegicus
Category: Metabolite Pathway / Metabolic
Propagated by homology from SMP0230974

## Summary
Cardiolipin (CL) is an important component of the inner mitochondrial membrane where it constitutes about 20% of the total lipid composition. It is essential for the optimal function of numerous enzymes that are involved in mitochondrial energy metabolism (Wikipedia). Cardiolipin biosynthesis occurs mainly in the mitochondria, but there also exists an alternative synthesis route for CDP-diacylglycerol that takes place in the endoplasmic reticulum. This second route may supplement this pathway. All membrane-localized enzymes are coloured dark green in the image. First, dihydroxyacetone phosphate (or glycerone phosphate) from glycolysis is used by the cytosolic enzyme glycerol-3-phosphate dehydrogenase [NAD(+)] to synthesize sn-glycerol 3-phosphate. Second, the mitochondrial outer membrane enzyme glycerol-3-phosphate acyltransferase esterifies an acyl-group to the sn-1 position of sn-glycerol 3-phosphate to form 1-acyl-sn-glycerol 3-phosphate (lysophosphatidic acid or LPA). Third, the enzyme 1-acyl-sn-glycerol-3-phosphate acyltransferase converts LPA into phosphatidic acid (PA or 1,2-diacyl-sn-glycerol 3-phosphate) by esterifying an acyl-group to the sn-2 position of the glycerol backbone. PA is then transferred to the inner mitochondrial membrane to continue cardiolipin synthesis. Fourth, magnesium-dependent phosphatidate cytidylyltransferase catalyzes the conversion of PA into CDP-diacylglycerol. Fifth, CDP-diacylglycerol--glycerol-3-phosphate 3-phosphatidyltransferase synthesizes phosphatidylglycerophosphate (PGP). Sixth, phosphatidylglycerophosphatase and protein-tyrosine phosphatase dephosphorylates PGP to form phosphatidylglycerol (PG). Last, cardiolipin synthase catalyzes the synthesis of cardiolipin by transferring a phosphatidyl group from a second CDP-diacylglycerol to PG. It requires a divalent metal cation cofactor.

## References
PMID 15057822, PMID 22673903, PMID 15489334, PMID 15632090